A KEGG organism pathway
Organism: Vibrio scophthalmi (Prokaryotes > Bacteria > other Gammaproteobacteria > Vibrio)
Derived from the reference map by orthology, which does not show that the pathway is active here.

## Reaction sequence 1
(1) Nitrate => Nitrite. Nitrite + Acceptor + H2O <=> Nitrate + Reduced acceptor (R00798, EC 1.7.99.-). Catalysed by nitrate reductase (cytochrome): napA (VSVS12_03936); nitrate reductase (cytochrome), electron transfer subunit: VSVS12_03937. Alternatively: 2 Ferrocytochrome + Nitrate <=> 2 Ferricytochrome + Nitrite + H2O (R03071, EC 1.9.6.1). Catalysed by nitrate reductase (cytochrome): napA.
(2) Nitrite => Ammonia. Ammonia + 3 NAD+ + 2 H2O <=> Nitrite + 3 NADH + 3 H+ (R00787, EC 1.7.1.15). Catalysed by nitrite reductase (NADH) large subunit: nirB (VSVS12_03585); nitrite reductase (NADH) small subunit: nirD (VSVS12_03586). Alternatively: Ammonia + 2 H2O + 6 Ferricytochrome c <=> Nitrite + 6 Ferrocytochrome c + 6 H+ (R05712, EC 1.7.2.2). Catalysed by nitrite reductase (cytochrome c-552): nrfA (VSVS12_02324).

This pathway is Nitrogen cycle - Vibrio scophthalmi.
KEGG pathway vsc01310
Class: Pathway map

## Modules complete in this genome
Dissimilatory nitrate reduction, nitrate => ammonia (M00530)
